One subsystem of AGORA2 Escherichia coli EC1735, a genome-scale metabolic model of Escherichia coli EC1735, version 2.01: 20 reactions and 26 genes.

1. L-aspartate oxidase, EC 1.4.3.16
   L-aspartate + H2O + O2 -> Hydrogen peroxide + Ammonium + Oxaloacetate  (cytosol)
   Genes: WP_001094279.1 or BE10_RS09305

2. L-aspartate oxidase, EC 1.4.3.16
   L-aspartate + Fumarate -> H+ + Iminoaspartate + Succinate  (cytosol)

3. quinolinate synthase, EC 4.1.99.-
   Dihydroxyacetone phosphate + Iminoaspartate -> 2 H2O + phosphate + quinolinate(2-)  (cytosol)
   Genes: 1005537.3.899.peg

4. Nicotinate-Nucleotide Diphosphorylase (Carboxylating), EC 2.4.2.19
   2 H+ + 5-Phospho-alpha-D-ribose 1-diphosphate + quinolinate(2-) -> CO2 + Nicotinate D-ribonucleotide + Diphosphate  (cytosol)
   Genes: 1005537.3.194.peg

5. Nicotinate-Nucleotide Adenylyltransferase, EC 2.7.7.1, 2.7.7.18
   ATP + H+ + Nicotinate D-ribonucleotide -> Deamino-NAD+ + Diphosphate  (cytosol)
   Genes: 1005537.3.791.peg

6. NAD synthase (nh3), EC 6.3.1.5, 6.3.5.1
   ATP + Deamino-NAD+ + Ammonium -> AMP + H+ + NAD+ + Diphosphate  (cytosol)
   Genes: 1005537.3.2336.peg

7. NAD Synthase (Glutamine-Hydrolysing), EC 6.3.5.1
   ATP + Deamino-NAD+ + L-glutamine + H2O -> AMP + L-glutamate + H+ + NAD+ + Diphosphate  (cytosol)
   Genes: WP_000970087.1

8. Nicotinate-nucleotide dimethylbenzimidazole phosphoribosyltransferase, EC 2.4.2.21
   5,6-Dimethylbenzimidazole + Nicotinate D-ribonucleotide -> N1-(5-Phospho-alpha-D-ribosyl)-5,6-dimethylbenzimidazole + H+ + Nicotinate  (cytosol)
   Genes: WP_001193830.1 or BE10_RS12505

9. NAPRTase, EC 2.4.2.11
   H+ + Nicotinate + 5-Phospho-alpha-D-ribose 1-diphosphate -> Nicotinate D-ribonucleotide + Diphosphate  (cytosol)
   Genes: WP_001301736.1 or BE10_RS19610

10. Nicotinate D-Ribonucleotide Phosphohydrolase, EC 3.1.3.-, 3.1.3.5
   H2O + Nicotinate D-ribonucleotide -> Nicotinate D-ribonucleoside + phosphate  (cytosol)
   Genes: BE10_RS21945

11. nucleotide phosphatase, EC 2.4.2.1
   H+ + Nicotinate + alpha-D-Ribose 1-phosphate <-> Nicotinate D-ribonucleoside + phosphate  (cytosol)
   Genes: BE10_RS24535 or WP_000224877.1

12. L-aspartate oxidase, EC 1.4.3.16
   L-aspartate + O2 -> Hydrogen peroxide + H+ + Iminoaspartate  (cytosol)
   Genes: 1005537.3.3365.peg

13. NAD Kinase, EC 2.7.1.23
   ATP + NAD+ -> ADP + H+ + NADP+  (cytosol)
   Genes: BE10_RS09140

14. NAD kinase (dTTP), EC 2.7.1.23
   dTTP + NAD+ -> dTDP + H+ + NADP+  (cytosol)
   Genes: BE10_RS09140

15. NADP phosphatase, EC 3.1.3.-, 3.1.3.1, 3.1.3.2
   H2O + NADP+ -> NAD+ + phosphate  (cytosol)
   Genes: WP_001302045.1

16. nicotinamide-nucleotide adenylyltransferase, EC 2.7.7.1, 2.7.7.18
   ATP + H+ + NMN -> NAD+ + Diphosphate  (cytosol)
   Genes: BE10_RS24510 or BE10_RS21260

17. NMN phosphatase, EC 3.1.3.2
   ADP + H+ + NMN -> ATP + N-Ribosylnicotinamide  (cytosol)
   Genes: BE10_RS24510 or BE10_RS24345

18. Purine-Nucleoside Phosphorylase, EC 2.4.2.-, 2.4.2.1
   phosphate + N-Ribosylnicotinamide <-> H+ + Nicotinamide + alpha-D-Ribose 1-phosphate  (cytosol)
   Genes: BE10_RS24535 or WP_000224877.1

19. nicotinamidase, EC 3.5.1.19
   H2O + Nicotinamide -> Nicotinate + Ammonium  (cytosol)
   Genes: BE10_RS13840

20. NAD(P) transhydrogenase (B-specific), EC 1.6.1.1
   NAD+ + NADPH <-> NADH + NADP+  (cytosol)
   Genes: (WP_001120810.1 or BE10_RS02360) or BE10_RS14620 or (WP_000014036.1 or BE10_RS14625)

Subsystem: NAD metabolism